One subsystem of Model Exported from COBRA Toolbox (hongzhonglu/yeast_GEM_multi_omics_analysis), a genome-scale metabolic model of Saccharomyces cerevisiae S288C: 31 reactions and 3 genes.

- ADP (s_0399) + ATP (s_0434) + H+ (s_0801) => ADP (s_0394) + ATP (s_0439) + H+ (s_0794) in the cytoplasm. ADP/ATP transporter, encoded by ANT1 [YPR128C].
- AMP (s_0426) + ATP (s_0434) + H+ (s_0801) => AMP (s_0423) + ATP (s_0439) + H+ (s_0794) in the cytoplasm. AMP/ATP transporter, encoded by ANT1 [YPR128C].
- stearate (s_1449) <=> stearate (s_1451) in the cytoplasm. octadecanoate (n-C18:0) transport, encoded by PXA2 [YKL188C] and PXA1 [YPL147W].
- 4-hydroxy-2-oxoglutarate (s_0282) <=> 4-hydroxy-2-oxoglutarate (s_0284) in the cytoplasm. 4-hydroxy-2-oxoglutarate transport, no gene assigned.
- O-acetylcarnitine (s_1237) => O-acetylcarnitine (s_1235) in the cytoplasm. acetylcarnitine transport, no gene assigned.
- 2-oxoglutarate (s_0180) <=> 2-oxoglutarate (s_0184) in the cytoplasm. AKG transporter, peroxisome, no gene assigned.
- L-aspartate (s_0973) + L-glutamate (s_0995) <=> L-aspartate (s_0976) + L-glutamate (s_0991) in the cytoplasm. aspartate-glutamate transporter, no gene assigned.
- (R)-carnitine (s_0021) => (R)-carnitine (s_0024) in the cytoplasm. carnitine transport, no gene assigned.
- (R)-carnitine (s_0021) + O-acetylcarnitine (s_1237) => (R)-carnitine (s_0024) + O-acetylcarnitine (s_1235) in the cytoplasm. carnitine-acetylcarnitine carrier, no gene assigned.
- carbon dioxide (s_0456) <=> carbon dioxide (s_0462) in the cytoplasm. CO2 transport, no gene assigned.
- coenzyme A (s_0534) <=> coenzyme A (s_0529) in the cytoplasm. coenzyme A transport, no gene assigned.
- diphosphate (s_0633) <=> diphosphate (s_0638) in the cytoplasm. diphosphate transport, no gene assigned.
- palmitate (s_1286) <=> palmitate (s_1291) in the cytoplasm. fatty acid transport, encoded by PXA2 [YKL188C] and PXA1 [YPL147W].
- octanoate (s_1248) <=> octanoate (s_1253) in the cytoplasm. fatty acid transport, no gene assigned.
- glyoxylate (s_0779) <=> glyoxylate (s_0781) in the cytoplasm. glyoxylate transport, no gene assigned.
- H+ (s_0794) <=> H+ (s_0801) in the cytoplasm. H+ diffusion, no gene assigned.
- erythro-4-hydroxy-L-glutamic acid (s_0677) <=> erythro-4-hydroxy-L-glutamic acid (s_0679) in the cytoplasm. L-erythro-4-hydroxyglutamate transport, no gene assigned.
- NMN (s_1224) <=> NMN (s_1228) in the cytoplasm. NMN transport, no gene assigned.
- oxygen (s_1275) <=> oxygen (s_1279) in the cytoplasm. O2 transport, no gene assigned.
- TRX1 disulphide (s_1620) <=> TRX1 disulphide (s_1623) in the cytoplasm. oxidized thioredoxin transport, no gene assigned.
- TRX1 (s_1616) <=> TRX1 (s_1619) in the cytoplasm. reduced thioredoxin transport, no gene assigned.
- L-tyrosine (s_1051) <=> L-tyrosine (s_1054) in the cytoplasm. tyrosine transport, no gene assigned.
- H2O (s_0803) <=> H2O (s_0809) in the cytoplasm. water diffusion, no gene assigned.
- ATP + H2O + hexacosanoyl-CoA => ADP + H+ + hexacosanoyl-CoA + phosphate in the cytoplasm. fatty acyl-CoA transport via ABC system (C26:0), encoded by PXA2 [YKL188C] and PXA1 [YPL147W].
- butyrate (s_2828) <=> butyrate (s_2882) in the cytoplasm. butyrate (n-C4:0) transport, cytoplasm-peroxisome, no gene assigned.
- hexanoate (s_2829) <=> hexanoate (s_2883) in the cytoplasm. hexanoate (n-C6:0) transport, cytoplasm-peroxisome, no gene assigned.
- 3-(4-hydroxyphenyl)pyruvate (s_0204) + H+ (s_0794) <=> 3-(4-hydroxyphenyl)pyruvate (s_0206) + H+ (s_0801) in the cytoplasm. 3-(4-hydroxyphenyl)pyruvate transport, no gene assigned.
- propionate (s_4251) <=> propionate (s_4250) in the cytoplasm. propionate transport, cytosol, no gene assigned. added for FA ester pathways (PR #190)
- citrate (s_0522) + isocitrate (s_0942) <=> citrate (s_0525) + isocitrate (s_0940) in the cytoplasm. citrate/isocitrate antiport, no gene assigned.
- (S)-malate (s_0066) + citrate (s_0525) <=> (S)-malate (s_0069) + citrate (s_0522) in the cytoplasm. citrate/malate antiport, no gene assigned.
- (S)-malate (s_0069) + oxaloacetate (s_1271) <=> (S)-malate (s_0066) + oxaloacetate (s_1274) in the cytoplasm. malate/oxaloacetate shuttle, no gene assigned.

Subsystem: Transport [c, p]